Mismatch repair - Clostridium acetobutylicum DSM 1731
KEGG pathway cae03430
Organism: Clostridium acetobutylicum DSM 1731 (Prokaryotes > Bacteria > Clostridia > Clostridium)
The steps and any description are KEGG's general ones. This genome's genes are matched to them by orthology.
Class: Genetic Information Processing > Replication and repair

DNA mismatch repair (MMR) is a highly conserved biological pathway that plays a key role in maintaining genomic stability. MMR corrects DNA mismatches generated during DNA replication, thereby preventing mutations from becoming permanent in dividing cells. MMR also suppresses homologous recombination and was recently shown to play a role in DNA damage signaling. Defects in MMR are associated with genome-wide instability, predisposition to certain types of cancer including HNPCC, resistance to certain chemotherapeutic agents, and abnormalities in meiosis and sterility in mammalian systems. The Escherichia coli MMR pathway has been extensively studied and is well characterized. In E. coli, the mismatch-activated MutS-MutL-ATP complex licenses MutH to incise the nearest unmethylated GATC sequence. UvrD and an exonuclease generate a gap. This gap is filled by pol III and DNA ligase. The GATC sites are then methylated by Dam. Several human MMR proteins have been identified based on their homology to E. coli MMR proteins. These include human homologs of MutS and MutL. Although E. coli MutS and MutL proteins are homodimers, human MutS and MutL homologs are heterodimers. The role of hemimethylated dGATC sites as a signal for strand discrimination is not conserved from E. coli to human. Human MMR is presumed to be nick-directed in vivo, and is thought to discriminate daughter and template strands using a strand-specific nick.

Genes:
* mutS (SMB_G1862): DNA mismatch repair protein MutS [K03555]
* mutS1 (SMB_G2374): recombination and DNA strand exchange inhibitor protein [K07456]
* muts (SMB_P097): DNA mismatch repair protein [K07456]
* mutL (SMB_G1861): DNA mismatch repair protein [K03572]
* helD (SMB_G0617): superfamily I DNA/RNA helicase [K03657; EC 5.6.2.4]
* yjcD (SMB_G1020): superfamily I DNA helicase [K03657; EC 5.6.2.4]
* helD (SMB_G1044): superfamily I DNA/RNA helicase [K03657; EC 5.6.2.4]
* pcrA (SMB_G2709): ATP-dependent DNA helicase [K03657; EC 5.6.2.4]
* xseA (SMB_G2115): exodeoxyribonuclease VII large subunit [K03601; EC 3.1.11.6]
* xseB (SMB_G2114): exodeoxyribonuclease VII small subunit [K03602; EC 3.1.11.6]
* yorK (SMB_G1218): single-stranded-DNA-specific exonuclease (recJ) [K07462; EC 3.1.-.-]
* recJ (SMB_G2265): ssDNA exonuclease, RecJ [K07462; EC 3.1.-.-]
* ssb (SMB_G0962): single-stranded DNA-binding protein [K03111]
* ssb2 (SMB_G1947): Phage related SSB-like protein [K03111]
* ssb3 (SMB_G3766): single strand DNA binding protein, SSB [K03111]
* dnaE (SMB_G0526): DNA polymerase III DnaE [K02337; EC 2.7.7.7]
* SMB_G1243: DNA polymerase III Alpha chain (dnaE) [K02337; EC 2.7.7.7]
* polC (SMB_G3480): DNA polymerase III (alpha subunit) [K03763; EC 2.7.7.7]
* dnaN (SMB_G0002): DNA polymerase III subunit beta [K02338; EC 2.7.7.7]
* dnaX (SMB_G0126): DNA polymerase III subunits gamma and tau [K02343; EC 2.7.7.7]
* yqeN (SMB_G1294): DNA polymerase III subunit delta [K02340; EC 2.7.7.7]
* SMB_G0306: DNA polymerase III subunit delta' [K02341; EC 2.7.7.7]
* SMB_G0754: DNA polymerase III subunit epsilon [K02342; EC 2.7.7.7]
* ligA1 (SMB_G1215): NAD-dependent DNA ligase LigA [K01972; EC 6.5.1.2]
* ligA2 (SMB_G2708): NAD-dependent DNA ligase LigA [K01972; EC 6.5.1.2]
* SMB_G3395: site-specific DNA methylase dam [K06223; EC 2.1.1.72]
